Bacterial chemotaxis - Zymomonas mobilis subsp. mobilis ZM4
KEGG pathway zmo02030
Organism: Zymomonas mobilis subsp. mobilis ZM4 (Prokaryotes > Bacteria > Alphaproteobacteria > Zymomonas)
Projected from a reference pathway through KEGG orthologs, so not all of it need apply to this organism.
Class: Cellular Processes > Cell motility

[Interactions and regulation (reference wiring, genes placed by orthology)]
ZMO0083 [cheA] activates ZMO0079 [cheY] and ZMO0081 [cheB]/ZMO0878 [cheB]/ZMO0880 [cheB] by phosphorylation.
ZMO0081 [cheB]/ZMO0878 [cheB]/ZMO0880 [cheB] activates and inhibits ZMO0202 [mcp]/ZMO0882 [mcp]/ZMO0085 [mcp] by demethylation.
ZMO0202 [mcp]/ZMO0882 [mcp]/ZMO0085 [mcp] activates the complex of ZMO0078 [cheW] + ZMO0083 [cheA].
ZMO0079 [cheY] acts indirectly on the complex of ZMO0644 [fliN] + ZMO0643 [fliM] + ZMO0635 [fliG].
The complex of ZMO0644 [fliN] + ZMO0643 [fliM] + ZMO0635 [fliG] acts indirectly on the complex of ZMO0616 [motA]/ZMO0603 [motA] + ZMO0602 [motB]/ZMO0617 [motB].
ZMO0080 [cheD] activates ZMO0202 [mcp]/ZMO0882 [mcp]/ZMO0085 [mcp].
ZMO0082 [cheR] activates and inhibits ZMO0202 [mcp]/ZMO0882 [mcp]/ZMO0085 [mcp] by methylation.
ZMO0084 [cheX] inhibits ZMO0079 [cheY] by dephosphorylation.
ZMO0644 [fliN] inhibits ZMO0079 [cheY] by dephosphorylation.

[Genes]
ZMO0202: methyl-accepting chemotaxis sensory transducer [K03406]
ZMO0882: methyl-accepting chemotaxis sensory transducer [K03406]
ZMO0085: methyl-accepting chemotaxis sensory transducer [K03406]
ZMO0083: CheA signal transduction histidine kinase [K03407; EC 2.7.13.3]
ZMO0078: CheW protein [K03408]
ZMO0079: response regulator receiver protein [K03413]
ZMO0084: CheX protein [K03409]
ZMO0081: response regulator receiver modulated CheB methylesterase [K03412; EC 3.1.1.61, 3.5.1.44]
ZMO0878: response regulator receiver modulated CheB methylesterase [K03412; EC 3.1.1.61, 3.5.1.44]
ZMO0880: putative CheA signal transduction histidine kinase [K03412; EC 3.1.1.61, 3.5.1.44]
ZMO0080: CheD [K03411; EC 3.5.1.44]
ZMO0082: MCP methyltransferase, CheR-type [K00575; EC 2.1.1.80]
ZMO0635: flagellar motor switch protein FliG [K02410]
ZMO0643: surface presentation of antigens (SPOA) protein [K02416]
ZMO0644: flagellar motor switch protein FliN [K02417]
ZMO0616: MotA/TolQ/ExbB proton channel [K02556]
ZMO0603: flagellar motor protein MotA [K02556]
ZMO0602: OmpA/MotB domain protein [K02557]
ZMO0617: hypothetical protein [K02557]
